# Fatty acid metabolism - Thermococcus indicus
KEGG pathway tic01212
Organism: Thermococcus indicus (Prokaryotes > Archaea > Methanobacteriota > Thermococcus)
Projected from a reference pathway through KEGG orthologs, so not all of it need apply to this organism.
Class: Pathway map

## Reactions
Acetoacetyl-[acp] => (3R)-3-Hydroxybutanoyl-[acyl-carrier protein]. (3R)-3-Hydroxybutanoyl-[acyl-carrier protein] + NADP+ <=> Acetoacetyl-[acp] + NADPH + H+ (R04533, EC 1.1.1.100). Catalysed by 3-oxoacyl-[acyl-carrier protein] reductase: FH039_07935.
3-Oxohexanoyl-[acp] => (3R)-3-Hydroxyhexanoyl-[acyl-carrier protein]. (3R)-3-Hydroxyhexanoyl-[acyl-carrier protein] + NADP+ <=> 3-Oxohexanoyl-[acp] + NADPH + H+ (R04953, EC 1.1.1.100). Catalysed by 3-oxoacyl-[acyl-carrier protein] reductase: FH039_07935.
3-Oxooctanoyl-[acp] => (3R)-3-Hydroxyoctanoyl-[acyl-carrier protein]. (3R)-3-Hydroxyoctanoyl-[acyl-carrier protein] + NADP+ <=> 3-Oxooctanoyl-[acp] + NADPH + H+ (R04536, EC 1.1.1.100). Catalysed by 3-oxoacyl-[acyl-carrier protein] reductase: FH039_07935.
3-Oxodecanoyl-[acp] => (3R)-3-Hydroxydecanoyl-[acyl-carrier protein]. (3R)-3-Hydroxydecanoyl-[acyl-carrier protein] + NADP+ <=> 3-Oxodecanoyl-[acp] + NADPH (R04534, EC 1.1.1.100). Catalysed by 3-oxoacyl-[acyl-carrier protein] reductase: FH039_07935.
3-Oxododecanoyl-[acp] => (3R)-3-Hydroxydodecanoyl-[acyl-carrier protein]. (3R)-3-Hydroxydodecanoyl-[acyl-carrier protein] + NADP+ <=> 3-Oxododecanoyl-[acp] + NADPH + H+ (R04964, EC 1.1.1.100). Catalysed by 3-oxoacyl-[acyl-carrier protein] reductase: FH039_07935.
3-Oxotetradecanoyl-[acp] => (3R)-3-Hydroxytetradecanoyl-[acyl-carrier protein]. (3R)-3-Hydroxytetradecanoyl-[acyl-carrier protein] + NADP+ <=> 3-Oxotetradecanoyl-[acp] + NADPH + H+ (R04566, EC 1.1.1.100). Catalysed by 3-oxoacyl-[acyl-carrier protein] reductase: FH039_07935.
3-Oxohexadecanoyl-[acp] => (3R)-3-Hydroxypalmitoyl-[acyl-carrier protein]. (3R)-3-Hydroxypalmitoyl-[acyl-carrier protein] + NADP+ <=> 3-Oxohexadecanoyl-[acp] + NADPH + H+ (R04543, EC 1.1.1.100). Catalysed by 3-oxoacyl-[acyl-carrier protein] reductase: FH039_07935.
3-Oxohexanoyl-CoA <=> Butanoyl-CoA + Acetyl-CoA. Acetyl-CoA + Butanoyl-CoA <=> CoA + 3-Oxohexanoyl-CoA (R01177, EC 2.3.1.9). Catalysed by acetyl-CoA C-acetyltransferase: FH039_10775.
Acetoacetyl-CoA <=> Acetyl-CoA. 2 Acetyl-CoA <=> CoA + Acetoacetyl-CoA (R00238, EC 2.3.1.9). Catalysed by acetyl-CoA C-acetyltransferase: FH039_10775.
3-Oxostearoyl-[acp] => (3R)-3-Hydroxyoctadecanoyl-[acyl-carrier protein]. 3-Oxostearoyl-[acp] + NADPH + H+ <=> (3R)-3-Hydroxyoctadecanoyl-[acyl-carrier protein] + NADP+ (R07763, EC 1.1.1.100). Catalysed by 3-oxoacyl-[acyl-carrier protein] reductase: FH039_07935.
